AGORA2 Eubacterium cylindroides T2 87: Thiamine metabolism
Organism: Eubacterium cylindroides T2 87
4 reactions and 4 genes.

- Adenylyl-[ThiS protein] + S-sulfanylcysteine-[IscS protein] + Nicotinamide adenine dinucleotide phosphate - reduced ⇌ AMP + HS-[IscS protein] + Nicotinamide adenine dinucleotide phosphate + Thiocarboxy-[ThiS protein] in the cytosol. tRNA uracil 4-sulfurtransferase, encoded by 717960.3.953_15.peg.
- ATP + L-cysteine + 1-deoxy-D-xylulose 5-phosphate + L-tyrosine → 4-Hydroxy-benzyl alcohol + 4-Methyl-5-(2-phosphoethyl)-thiazole + L-alanine + AMP + Carbon dioxide + Water + proton + Diphosphate in the cytosol. thiazole phosphate synthesis, encoded by unknown genes and (g.3100.peg.1825 or g.3100.peg.1539) and unknown genes and g.3100.peg.1152.
- ATP + Thiamin → ADP + proton + Thiamin monophosphate in the cytosol. thiamine kinase (EC 2.7.1.89), no gene assigned.
- ATP + Thiamin monophosphate → ADP + Thiamine diphosphate in the cytosol. thiamine-phosphate kinase (EC 2.7.4.16), no gene assigned.

Genes: 717960.3.953_15.peg, g.3100.peg.1825, g.3100.peg.1539, g.3100.peg.1152